Pathway: Biosynthesis of nucleotide sugars - Flagellimonas oceani
KEGG pathway mut01250
Organism: Flagellimonas oceani (Prokaryotes > Bacteria > Bacteroidota > Flagellimonas)
Genes are placed on KEGG's reference pathway by orthology. The organism may not use every step.
Class: Pathway map

GDP-D-Rha4N biosynthesis, Fru-6P => GDP-D-Rha4N (module M01006, complete in this genome)
1. D-Fructose 6-phosphate <=> D-Mannose 6-phosphate. D-Mannose 6-phosphate <=> D-Fructose 6-phosphate (R00772, EC 5.3.1.8). Catalysed by mannose-6-phosphate isomerase: GVT53_01790.
2. D-Mannose 6-phosphate <=> D-Mannose 1-phosphate (R01818, EC 5.4.2.8). Catalysed by phosphomannomutase: glmM (GVT53_07970).
3. D-Mannose 1-phosphate => GDP-mannose. GTP + D-Mannose 1-phosphate <=> Diphosphate + GDP-mannose (R00885, EC 2.7.7.13). Catalysed by mannose-1-phosphate guanylyltransferase: GVT53_13825.
4. GDP-mannose => GDP-4-dehydro-6-deoxy-D-mannose. GDP-mannose <=> GDP-4-dehydro-6-deoxy-D-mannose + H2O (R00888, EC 4.2.1.47). Catalysed by GDPmannose 4,6-dehydratase: gmd (GVT53_17515).
5. GDP-4-dehydro-6-deoxy-D-mannose => GDP-4-amino-4,6-dideoxy-alpha-D-mannose. GDP-4-amino-4,6-dideoxy-alpha-D-mannose + 2-Oxoglutarate <=> GDP-4-dehydro-6-deoxy-D-mannose + L-Glutamate (R10460, EC 2.6.1.102). Catalysed by perosamine synthetase: GVT53_17445.

CMP-KDO biosynthesis, ribulose-5P => CMP-KDO (module M00063, complete in this genome)
1. D-Ribulose 5-phosphate => D-Arabinose 5-phosphate. D-Arabinose 5-phosphate <=> D-Ribulose 5-phosphate (R01530, EC 5.3.1.13). Catalysed by arabinose-5-phosphate isomerase: GVT53_11185.
2. D-Arabinose 5-phosphate => 3-Deoxy-D-manno-octulosonate 8-phosphate. 3-Deoxy-D-manno-octulosonate 8-phosphate + Orthophosphate <=> Phosphoenolpyruvate + D-Arabinose 5-phosphate + H2O (R03254, EC 2.5.1.55). Catalysed by 2-dehydro-3-deoxyphosphooctonate aldolase (KDO 8-P synthase): kdsA (GVT53_12865).
3. 3-Deoxy-D-manno-octulosonate 8-phosphate => 3-Deoxy-D-manno-octulosonate. 3-Deoxy-D-manno-octulosonate 8-phosphate + H2O <=> 3-Deoxy-D-manno-octulosonate + Orthophosphate (R03350, EC 3.1.3.45). Catalysed by 3-deoxy-D-manno-octulosonate 8-phosphate phosphatase (KDO 8-P phosphatase): GVT53_06685.
4. 3-Deoxy-D-manno-octulosonate => CMP-3-deoxy-D-manno-octulosonate. CTP + 3-Deoxy-D-manno-octulosonate <=> Diphosphate + CMP-3-deoxy-D-manno-octulosonate (R03351, EC 2.7.7.38). Catalysed by 3-deoxy-manno-octulosonate cytidylyltransferase (CMP-KDO synthetase): kdsB (GVT53_03560).

dTDP-L-Rha biosynthesis, Glc-1P => dTDP-L-Rha (module M00793, complete in this genome)
1. D-Glucose 1-phosphate => dTDP-glucose. dTTP + D-Glucose 1-phosphate <=> Diphosphate + dTDP-glucose (R02328, EC 2.7.7.24). Catalysed by glucose-1-phosphate thymidylyltransferase: GVT53_01415, rfbA (GVT53_17430), GVT53_17705.
2. dTDP-glucose => dTDP-4-oxo-6-deoxy-D-glucose. dTDP-glucose <=> dTDP-4-oxo-6-deoxy-D-glucose + H2O (R06513, EC 4.2.1.46). Catalysed by dTDP-glucose 4,6-dehydratase: rfbB (GVT53_17425), GVT53_17530.
3. dTDP-4-oxo-6-deoxy-D-glucose <=> dTDP-4-dehydro-beta-L-rhamnose (R06514, EC 5.1.3.13). Catalysed by dTDP-4-dehydrorhamnose 3,5-epimerase: rfbC (GVT53_17435).
4. dTDP-4-dehydro-beta-L-rhamnose => dTDP-L-rhamnose. dTDP-L-rhamnose + NADP+ <=> dTDP-4-dehydro-beta-L-rhamnose + NADPH + H+ (R02777, EC 1.1.1.133). Catalysed by dTDP-4-dehydrorhamnose reductase: rfbD (GVT53_17420).

GDP-6-deoxy-Tal biosynthesis, GDP-Man => GDP-6-deoxy-Tal (module M01019, complete in this genome)
1. GDP-mannose => GDP-4-dehydro-6-deoxy-D-mannose. Reaction R00888 (gmd), as in step 4 of module M01006.
2. GDP-4-dehydro-6-deoxy-D-mannose => GDP-6-deoxy-D-talose. GDP-6-deoxy-D-talose + NAD+ <=> GDP-4-dehydro-6-deoxy-D-mannose + NADH + H+ (R03396, EC 1.1.1.135). Catalysed by GDP-6-deoxy-D-talose 4-dehydrogenase: GVT53_17520. Alternatively: GDP-6-deoxy-D-talose + NADP+ <=> GDP-4-dehydro-6-deoxy-D-mannose + NADPH + H+ (R03398, EC 1.1.1.135). Catalysed by GDP-6-deoxy-D-talose 4-dehydrogenase: GVT53_17520.

UDP-GlcA/GalA biosynthesis, UDP-Glc => UDP-GlcA => UDP-GalA (module M00999, complete in this genome)
1. UDP-glucose => UDP-glucuronate. UDP-glucose + H2O + 2 NAD+ <=> UDP-glucuronate + 2 NADH + 2 H+ (R00286, EC 1.1.1.22). Catalysed by UDPglucose 6-dehydrogenase: GVT53_05790.
2. UDP-glucuronate <=> UDP-D-galacturonate (R01385, EC 5.1.3.6). Catalysed by UDP-glucuronate 4-epimerase: GVT53_05795.

UDP-Galf biosynthesis, UDP-Glc => UDP-Galf (module M01004, complete in this genome)
1. UDP-glucose <=> UDP-alpha-D-galactose (R00291, EC 5.1.3.2). Catalysed by UDP-glucose 4-epimerase: galE (GVT53_20405).
2. UDP-alpha-D-galactose <=> UDP-alpha-D-galactofuranose (R00505, EC 5.4.99.9). Catalysed by UDP-galactopyranose mutase: glf (GVT53_11365).

UDP-MurNAc biosynthesis, Fru-6P => UDP-MurNAc (module M00995, partly present)
1. D-Fructose 6-phosphate => D-Glucosamine 6-phosphate. L-Glutamine + D-Fructose 6-phosphate <=> L-Glutamate + D-Glucosamine 6-phosphate (R00768, EC 2.6.1.16). Catalysed by glutamine---fructose-6-phosphate transaminase (isomerizing): glmS (GVT53_15765).
2. D-Glucosamine 6-phosphate => alpha-D-Glucosamine 1-phosphate. Reaction R02060. No gene is listed for this step.
3. alpha-D-Glucosamine 1-phosphate => N-Acetyl-alpha-D-glucosamine 1-phosphate. Reaction R05332. No gene is listed for this step.
4. N-Acetyl-alpha-D-glucosamine 1-phosphate => UDP-N-acetyl-alpha-D-glucosamine. Reaction R00416. No gene is listed for this step.
5. UDP-N-acetyl-alpha-D-glucosamine => UDP-N-acetyl-3-(1-carboxyvinyl)-D-glucosamine. Phosphoenolpyruvate + UDP-N-acetyl-alpha-D-glucosamine <=> UDP-N-acetyl-3-(1-carboxyvinyl)-D-glucosamine + Orthophosphate (R00660, EC 2.5.1.7). Catalysed by UDP-N-acetylglucosamine 1-carboxyvinyltransferase: murA (GVT53_06630).
6. UDP-N-acetyl-3-(1-carboxyvinyl)-D-glucosamine => UDP-N-acetylmuramate. UDP-N-acetylmuramate + NAD+ <=> UDP-N-acetyl-3-(1-carboxyvinyl)-D-glucosamine + NADH + H+ (R03191, EC 1.3.1.98). Catalysed by UDP-N-acetylmuramate dehydrogenase: murB (GVT53_01380). Alternatively: UDP-N-acetylmuramate + NADP+ <=> UDP-N-acetyl-3-(1-carboxyvinyl)-D-glucosamine + NADPH + H+ (R03192, EC 1.3.1.98). Catalysed by UDP-N-acetylmuramate dehydrogenase: murB.

UDP-Glc biosynthesis, Glc => UDP-Glc (module M00549, partly present)
1. alpha-D-Glucose => alpha-D-Glucose 6-phosphate. ATP + alpha-D-Glucose <=> ADP + alpha-D-Glucose 6-phosphate (R01786, EC 2.7.1.2). Catalysed by glucokinase: GVT53_12540, GVT53_19420, GVT53_20350. Alternatively: Polyphosphate + alpha-D-Glucose <=> Polyphosphate + alpha-D-Glucose 6-phosphate (R02189, EC 2.7.1.63). Catalysed by polyphosphate glucokinase: GVT53_12840.
2. alpha-D-Glucose 6-phosphate => D-Glucose 1-phosphate. D-Glucose 1-phosphate <=> alpha-D-Glucose 6-phosphate (R00959, EC 5.4.2.2). Catalysed by phosphoglucomutase: GVT53_09360, GVT53_12415.
3. D-Glucose 1-phosphate => UDP-glucose. Reaction R00289. No gene is listed for this step.

Further reactions
* UDP-2-acetamido-2-deoxy-alpha-D-ribo-hex-3-uluronate => UDP-2-acetamido-3-amino-2,3-dideoxy-alpha-D-glucuronate. UDP-2-acetamido-2-deoxy-alpha-D-ribo-hex-3-uluronate + L-Glutamate <=> UDP-2-acetamido-3-amino-2,3-dideoxy-alpha-D-glucuronate + 2-Oxoglutarate (R10141, EC 2.6.1.98). Catalysed by UDP-2-acetamido-2-deoxy-ribo-hexuluronate aminotransferase: GVT53_20400.
* 1,6-Anhydro-N-acetyl-beta-muramate => N-Acetylmuramic acid 6-phosphate. ATP + 1,6-Anhydro-N-acetyl-beta-muramate + H2O <=> ADP + N-Acetylmuramic acid 6-phosphate (R12755, EC 2.7.1.170). Catalysed by anhydro-N-acetylmuramic acid kinase: GVT53_10865, GVT53_19470.
* 2,4-Diacetamido-2,4,6-trideoxy-D-mannopyranose => N,N'-Diacetyllegionaminate. 2,4-Diacetamido-2,4,6-trideoxy-D-mannopyranose + Phosphoenolpyruvate + H2O <=> N,N'-Diacetyllegionaminate + Orthophosphate (R10304, EC 2.5.1.101). Catalysed by N,N'-diacetyllegionaminate synthase: neuB (GVT53_17455).
* alpha-D-Galactose => alpha-D-Galactose 1-phosphate. ATP + alpha-D-Galactose <=> ADP + alpha-D-Galactose 1-phosphate (R01092, EC 2.7.1.6). Catalysed by galactokinase: GVT53_01410.
* alpha-D-Glucose 6-phosphate <=> D-Fructose 6-phosphate (R13199, EC 5.3.1.9). Catalysed by glucose-6-phosphate isomerase: pgi (GVT53_15935).
* UDP-L-arabinose <=> UDP-L-arabinofuranose (R09009, EC 5.4.99.9). Catalysed by UDP-galactopyranose mutase: glf.
* D-Fructose => D-Fructose 6-phosphate. ATP + D-Fructose <=> ADP + D-Fructose 6-phosphate (R00760, EC 2.7.1.4). Catalysed by fructokinase: GVT53_16175.

Modules complete in this genome
* CMP-KDO biosynthesis, ribulose-5P => CMP-KDO (M00063)
* dTDP-L-Rha biosynthesis, Glc-1P => dTDP-L-Rha (M00793)
* UDP-GlcA/GalA biosynthesis, UDP-Glc => UDP-GlcA => UDP-GalA (M00999)
* GDP-D-Rha4N biosynthesis, Fru-6P => GDP-D-Rha4N (M01006)
* UDP-Galf biosynthesis, UDP-Glc => UDP-Galf (M01004)
* GDP-Man biosynthesis, Fru-6P => GDP-Man (M01000)
* GDP-6-deoxy-Tal biosynthesis, GDP-Man => GDP-6-deoxy-Tal (M01019)
